D-galactose degradation I (Leloir pathway) in an organism or community that the file does not name
Subsystem of output_orthofinder_from_HS (PaulineGHG/aucomana), a genome-scale metabolic model of an organism or community that the file does not name. It holds 4 reactions and 4 genes.

1. galactose mutarotase (ALDOSE1EPIM-RXN)
   β-D-galactopyranose <-> α-D-galactopyranose  (cytosol)
   Genes: EC042_0776

2. galactokinase (GALACTOKIN-RXN)
   α-D-galactopyranose + ATP <-> H+ + α-D-galactose 1-phosphate + ADP  (cytosol)
   Genes: EC042_0777

3. phosphoglucomutase, alpha-D-glucose phosphate-specific (PHOSPHOGLUCMUT-RXN)
   α-D-glucopyranose 1-phosphate <-> D-glucopyranose 6-phosphate  (cytosol)
   Genes: EC042_0716

4. UDP-glucose 4-epimerase (UDPGLUCEPIM-RXN)
   UDP-α-D-glucose <-> UDP-α-D-galactose  (cytosol)
   Genes: EC042_0779

Genes: EC042_0776, EC042_0777, EC042_0716, EC042_0779